Membrane Lipid Metabolism in Limosilactobacillus reuteri
Subsystem of Lreu_LR12 (Lactobacillus_reuteri_MM41A_GEM), a genome-scale metabolic model of Limosilactobacillus reuteri. It holds 25 reactions and 26 genes.
The model file names no subsystems; reactions are grouped by the subsystem or pathway that their identifiers have in BiGG, VMH, KEGG or MetaCyc, so a group may be only a fragment of its pathway.

1. Acetyl-CoA C-acetyltransferase (ACACT1r), EC 2.3.1.9
   2 Acetyl-CoA <-> Acetoacetyl-CoA + CoA  (cytosol)
   Genes: b2342_missing or DKZ23_05805 or b3845_missing

2. 3-hydroxyacyl-CoA dehydrogenase (acetoacetyl-CoA) (HACD1), EC 1.1.1.35
   Acetoacetyl-CoA + H+ + NADH <-> (S)-3-Hydroxybutanoyl-CoA + NAD+  (cytosol)
   Genes: DKZ23_01800 or b2341_missing

3. 3-hydroxyacyl-CoA dehydratase (3-hydroxybutanoyl-CoA) (ECOAH1), EC 4.2.1.150, 4.2.1.17, 4.2.1.55
   (S)-3-Hydroxybutanoyl-CoA <-> Crotonoyl-CoA + H2O  (cytosol)
   Genes: b2341_missing or DKZ23_01800

4. Acetyl-CoA carboxylase (ACCOAC), EC 6.4.1.2
   Acetyl-CoA + ATP + Bicarbonate -> ADP + H+ + Malonyl CoA + Phosphate  (cytosol)
   Genes: (((DKZ23_06105 and LLMG_RS08940_missing and DKZ23_06100 and DKZ23_06110 and (DKZ23_05035 or LLMG_RS10805_missing)) or (DKZ23_06110 and DKZ23_06105 and b3255_missing and DKZ23_06100)) or ((lp_0592_missing and (lp_0362_missing or lp_0589_missing) and lp_0590_missing and lp_0591_missing and (DKZ23_05035 or lp_0854_missing)) or (DKZ23_06100 and (lp_1676_missing or lp_0362_missing) and DKZ23_06110 and DKZ23_06105 and (DKZ23_05035 or lp_0854_missing)))) or (DKZ23_05035 and DKZ23_06120 and DKZ23_06100 and DKZ23_06105 and DKZ23_06110)

5. Malonyl-CoA:[acyl-carrier-protein] S-malonyltransferase (MCOATA), EC 2.3.1.-, 2.3.1.0, 2.3.1.39, 2.3.1.85, 2.3.1.86
   Acyl carrier protein + Malonyl CoA <-> CoA + Malonyl acyl carrier protein  (cytosol)
   Genes: DKZ23_06135

6. Beta-ketoacyl-ACP synthase (KAS14), EC 2.3.1.-, 2.3.1.179, 2.3.1.180, 2.3.1.41, 2.3.1.85, 2.3.1.86
   Acetyl-ACP + H+ + Malonyl acyl carrier protein -> Acyl carrier protein + Acetoacetyl acyl carrier protein + CO2  (cytosol)
   Genes: b2323_missing or DKZ23_06125

7. Acetyl-CoA ACP transacylase (ACOATA), EC 2.3.1.-, 2.3.1.179, 2.3.1.180, 2.3.1.38, 2.3.1.41, 2.3.1.85, 2.3.1.86
   Acyl carrier protein + Acetyl-CoA <-> Acetyl-ACP + CoA  (cytosol)
   Genes: b1094_missing and DKZ23_06145

8. Beta-ketoacyl-ACP synthase (2) (KAS15), EC 2.3.1.180
   Acetyl-CoA + H+ + Malonyl acyl carrier protein -> Acetoacetyl acyl carrier protein + CO2 + CoA  (cytosol)
   Genes: lp_0588_missing or DKZ23_06145

9. 3-cis-2-trans-enoyl-CoA isomerase (CTECOAI6), EC 5.3.3.8
   Tetradecenoyl-CoA (n-C14:1CoA) <-> Trans-Tetradec-2-enoyl-CoA  (cytosol)
   Genes: DKZ23_01800

10. 3-hydroxyacyl-CoA dehydratase (3-hydroxytetradecanoyl-CoA) (ECOAH6), EC 4.2.1.17, 4.2.1.74
   (S)-3-Hydroxytetradecanoyl-CoA <-> H2O + Trans-Tetradec-2-enoyl-CoA  (cytosol)
   Genes: b2341_missing or DKZ23_01800

11. 3-cis-2-trans-enoyl-CoA isomerase (CTECOAI7), EC 5.3.3.8
   Hexadecenoyl-CoA (n-C16:1CoA) <-> Trans-Hexadec-2-enoyl-CoA  (cytosol)
   Genes: DKZ23_01800

12. 3-hydroxyacyl-CoA dehydratase (3-hydroxyhexadecanoyl-CoA) (ECOAH7), EC 4.2.1.17, 4.2.1.74
   (S)-3-Hydroxyhexadecanoyl-CoA <-> H2O + Trans-Hexadec-2-enoyl-CoA  (cytosol)
   Genes: b2341_missing or DKZ23_01800

13. 3-cis-2-trans-enoyl-CoA isomerase (CTECOAI8), EC 5.3.3.8
   Octadecenoyl-CoA (n-C18:1CoA) <-> Trans-Octadec-2-enoyl-CoA  (cytosol)
   Genes: DKZ23_01800

14. 3-hydroxyacyl-CoA dehydratase (3-hydroxyoctadecanoyl-CoA) (ECOAH8), EC 4.2.1.134, 4.2.1.17
   (S)-3-Hydroxyoctadecanoyl-CoA <-> H2O + Trans-Octadec-2-enoyl-CoA  (cytosol)
   Genes: b2341_missing or DKZ23_01800

15. 3-hydroxyacyl-CoA dehydrogenase (3-oxohexanoyl-CoA) (HACD2), EC 1.1.1.211, 1.1.1.35
   3-Oxohexanoyl-CoA + H+ + NADH <-> (S)-3-Hydroxyhexanoyl-CoA + NAD+  (cytosol)
   Genes: DKZ23_01800 or b2341_missing

16. 3-hydroxyacyl-CoA dehydratase (3-hydroxyhexanoyl-CoA) (ECOAH2), EC 4.2.1.17, 4.2.1.74
   (S)-3-Hydroxyhexanoyl-CoA <-> H2O + Trans-Hex-2-enoyl-CoA  (cytosol)
   Genes: b2341_missing or DKZ23_01800

17. 3-hydroxyacyl-CoA dehydrogenase (3-oxooctanoyl-CoA) (HACD3), EC 1.1.1.211, 1.1.1.35
   3-Oxooctanoyl-CoA + H+ + NADH <-> (S)-3-Hydroxyoctanoyl-CoA + NAD+  (cytosol)
   Genes: DKZ23_01800 or b2341_missing

18. 3-hydroxyacyl-CoA dehydratase (3-hydroxyoctanoyl-CoA) (ECOAH3), EC 4.2.1.17, 4.2.1.74
   (S)-3-Hydroxyoctanoyl-CoA <-> H2O + Trans-Oct-2-enoyl-CoA  (cytosol)
   Genes: b2341_missing or DKZ23_01800

19. 3-hydroxyacyl-CoA dehydrogenase (3-oxodecanoyl-CoA) (HACD4), EC 1.1.1.211, 1.1.1.35
   3-Oxodecanoyl-CoA + H+ + NADH <-> (S)-3-Hydroxydecanoyl-CoA + NAD+  (cytosol)
   Genes: DKZ23_01800 or b2341_missing

20. 3-hydroxyacyl-CoA dehydratase (3-hydroxydecanoyl-CoA) (ECOAH4), EC 4.2.1.17, 4.2.1.74
   (S)-3-Hydroxydecanoyl-CoA <-> Trans-Dec-2-enoyl-CoA + H2O  (cytosol)
   Genes: b2341_missing or DKZ23_01800

21. 3-hydroxyacyl-CoA dehydrogenase (3-oxododecanoyl-CoA) (HACD5), EC 1.1.1.211, 1.1.1.35
   3-Oxododecanoyl-CoA + H+ + NADH <-> (S)-3-Hydroxydodecanoyl-CoA + NAD+  (cytosol)
   Genes: DKZ23_01800 or b2341_missing

22. 3-hydroxyacyl-CoA dehydratase (3-hydroxydodecanoyl-CoA) (ECOAH5), EC 4.2.1.17, 4.2.1.74
   (S)-3-Hydroxydodecanoyl-CoA <-> Trans-Dodec-2-enoyl-CoA + H2O  (cytosol)
   Genes: b2341_missing or DKZ23_01800

23. 3-hydroxyacyl-CoA dehydrogenase (3-oxotetradecanoyl-CoA) (HACD6), EC 1.1.1.211, 1.1.1.35
   3-Oxotetradecanoyl-CoA + H+ + NADH <-> (S)-3-Hydroxytetradecanoyl-CoA + NAD+  (cytosol)
   Genes: DKZ23_01800 or b2341_missing

24. 3-hydroxyacyl-CoA dehydrogenase (3-oxohexadecanoyl-CoA) (HACD7), EC 1.1.1.211, 1.1.1.35
   3-Oxohexadecanoyl-CoA + H+ + NADH <-> (S)-3-Hydroxyhexadecanoyl-CoA + NAD+  (cytosol)
   Genes: b2341_missing or DKZ23_01800

25. 3-hydroxyacyl-CoA dehydrogenase (3-oxooctadecanoyl-CoA), peroxisomal (HACD8), EC 1.1.1.35
   3-Oxooctadecanoyl-CoA + H+ + NADH <-> (S)-3-Hydroxyoctadecanoyl-CoA + NAD+  (cytosol)
   Genes: DKZ23_01800 or b2341_missing